A KEGG organism pathway
Organism: Sulfitobacter sp. S190 (Prokaryotes > Bacteria > Alphaproteobacteria > Sulfitobacter)
Derived from the reference map by orthology, which does not show that the pathway is active here.
Only part of this genome's gene assignments is listed here.

Reaction sequence 1:
Step 1: Acetyl-[acyl-carrier protein] + Malonyl-[acyl-carrier protein] => Acetoacetyl-[acp]. Acetyl-[acyl-carrier protein] + Malonyl-[acyl-carrier protein] <=> Acetoacetyl-[acp] + CO2 + Acyl-carrier protein (R04355, EC 2.3.1.179, 2.3.1.41). Catalysed by 3-oxoacyl-[acyl-carrier-protein] synthase I: fabB (K3756_04460); 3-oxoacyl-[acyl-carrier-protein] synthase II: fabF (K3756_09985).
Step 2: Acetoacetyl-[acp] => (3R)-3-Hydroxybutanoyl-[acyl-carrier protein]. (3R)-3-Hydroxybutanoyl-[acyl-carrier protein] + NADP+ <=> Acetoacetyl-[acp] + NADPH + H+ (R04533, EC 1.1.1.100). Catalysed by 3-oxoacyl-[acyl-carrier protein] reductase: K3756_07035, fabG (K3756_10005), K3756_14765.
Step 3: (3R)-3-Hydroxybutanoyl-[acyl-carrier protein] => But-2-enoyl-[acyl-carrier protein]. (3R)-3-Hydroxybutanoyl-[acyl-carrier protein] <=> But-2-enoyl-[acyl-carrier protein] + H2O (R04428, EC 4.2.1.59). Catalysed by 3-hydroxyacyl-[acyl-carrier protein] dehydratase / trans-2-decenoyl-[acyl-carrier protein] isomerase: fabA (K3756_04455); 3-hydroxyacyl-[acyl-carrier-protein] dehydratase: fabZ (K3756_09070).
Step 4: But-2-enoyl-[acyl-carrier protein] => Butyryl-[acp]. Butyryl-[acp] + NAD+ <=> But-2-enoyl-[acyl-carrier protein] + NADH + H+ (R04429, EC 1.3.1.9). Catalysed by enoyl-[acyl-carrier protein] reductase I: K3756_04465, fabI (K3756_07380). Alternatively: Butyryl-[acp] + NADP+ <=> But-2-enoyl-[acyl-carrier protein] + NADPH + H+ (R04430, EC 1.3.1.10). Catalysed by enoyl-[acyl-carrier protein] reductase I: K3756_04465, fabI.
Step 5: Butyryl-[acp] + Malonyl-[acyl-carrier protein] => 3-Oxohexanoyl-[acp]. Butyryl-[acp] + Malonyl-[acyl-carrier protein] <=> 3-Oxohexanoyl-[acp] + CO2 + Acyl-carrier protein (R04952, EC 2.3.1.179, 2.3.1.41). Catalysed by 3-oxoacyl-[acyl-carrier-protein] synthase I: fabB; 3-oxoacyl-[acyl-carrier-protein] synthase II: fabF.
Step 6: 3-Oxohexanoyl-[acp] => (3R)-3-Hydroxyhexanoyl-[acyl-carrier protein]. (3R)-3-Hydroxyhexanoyl-[acyl-carrier protein] + NADP+ <=> 3-Oxohexanoyl-[acp] + NADPH + H+ (R04953, EC 1.1.1.100). Catalysed by 3-oxoacyl-[acyl-carrier protein] reductase: K3756_07035, fabG, K3756_14765.
Step 7: (3R)-3-Hydroxyhexanoyl-[acyl-carrier protein] => trans-Hex-2-enoyl-[acp]. (3R)-3-Hydroxyhexanoyl-[acyl-carrier protein] <=> trans-Hex-2-enoyl-[acp] + H2O (R04954, EC 4.2.1.59). Catalysed by 3-hydroxyacyl-[acyl-carrier protein] dehydratase / trans-2-decenoyl-[acyl-carrier protein] isomerase: fabA; 3-hydroxyacyl-[acyl-carrier-protein] dehydratase: fabZ.
Step 8: trans-Hex-2-enoyl-[acp] => Hexanoyl-[acp]. Hexanoyl-[acp] + NAD+ <=> trans-Hex-2-enoyl-[acp] + NADH + H+ (R04955, EC 1.3.1.9). Catalysed by enoyl-[acyl-carrier protein] reductase I: K3756_04465, fabI. Alternatively: Hexanoyl-[acp] + NADP+ <=> trans-Hex-2-enoyl-[acp] + NADPH + H+ (R04956, EC 1.3.1.10). Catalysed by enoyl-[acyl-carrier protein] reductase I: K3756_04465, fabI.
Step 9: Hexanoyl-[acp] + Malonyl-[acyl-carrier protein] => 3-Oxooctanoyl-[acp]. Hexanoyl-[acp] + Malonyl-[acyl-carrier protein] <=> 3-Oxooctanoyl-[acp] + CO2 + Acyl-carrier protein (R04957, EC 2.3.1.179, 2.3.1.41). Catalysed by 3-oxoacyl-[acyl-carrier-protein] synthase I: fabB; 3-oxoacyl-[acyl-carrier-protein] synthase II: fabF.
Step 10: 3-Oxooctanoyl-[acp] => (3R)-3-Hydroxyoctanoyl-[acyl-carrier protein]. (3R)-3-Hydroxyoctanoyl-[acyl-carrier protein] + NADP+ <=> 3-Oxooctanoyl-[acp] + NADPH + H+ (R04536, EC 1.1.1.100). Catalysed by 3-oxoacyl-[acyl-carrier protein] reductase: K3756_07035, fabG, K3756_14765.
Step 11: (3R)-3-Hydroxyoctanoyl-[acyl-carrier protein] => trans-Oct-2-enoyl-[acp]. (3R)-3-Hydroxyoctanoyl-[acyl-carrier protein] <=> trans-Oct-2-enoyl-[acp] + H2O (R04537, EC 4.2.1.59). Catalysed by 3-hydroxyacyl-[acyl-carrier protein] dehydratase / trans-2-decenoyl-[acyl-carrier protein] isomerase: fabA; 3-hydroxyacyl-[acyl-carrier-protein] dehydratase: fabZ.
Step 12: trans-Oct-2-enoyl-[acp] => Octanoyl-[acp]. Octanoyl-[acp] + NAD+ <=> trans-Oct-2-enoyl-[acp] + NADH + H+ (R04958, EC 1.3.1.9). Catalysed by enoyl-[acyl-carrier protein] reductase I: K3756_04465, fabI. Alternatively: Octanoyl-[acp] + NADP+ <=> trans-Oct-2-enoyl-[acp] + NADPH + H+ (R04959, EC 1.3.1.10). Catalysed by enoyl-[acyl-carrier protein] reductase I: K3756_04465, fabI.
Step 13: Octanoyl-[acp] + Malonyl-[acyl-carrier protein] => 3-Oxodecanoyl-[acp]. Octanoyl-[acp] + Malonyl-[acyl-carrier protein] <=> 3-Oxodecanoyl-[acp] + CO2 + Acyl-carrier protein (R04960, EC 2.3.1.179, 2.3.1.41). Catalysed by 3-oxoacyl-[acyl-carrier-protein] synthase I: fabB; 3-oxoacyl-[acyl-carrier-protein] synthase II: fabF.
Step 14: 3-Oxodecanoyl-[acp] => (3R)-3-Hydroxydecanoyl-[acyl-carrier protein]. (3R)-3-Hydroxydecanoyl-[acyl-carrier protein] + NADP+ <=> 3-Oxodecanoyl-[acp] + NADPH (R04534, EC 1.1.1.100). Catalysed by 3-oxoacyl-[acyl-carrier protein] reductase: K3756_07035, fabG, K3756_14765.
Step 15: (3R)-3-Hydroxydecanoyl-[acyl-carrier protein] => trans-Dec-2-enoyl-[acp]. (3R)-3-Hydroxydecanoyl-[acyl-carrier protein] <=> trans-Dec-2-enoyl-[acp] + H2O (R04535, EC 4.2.1.59). Catalysed by 3-hydroxyacyl-[acyl-carrier protein] dehydratase / trans-2-decenoyl-[acyl-carrier protein] isomerase: fabA; 3-hydroxyacyl-[acyl-carrier-protein] dehydratase: fabZ.
Step 16: trans-Dec-2-enoyl-[acp] => Decanoyl-[acp]. Decanoyl-[acp] + NAD+ <=> trans-Dec-2-enoyl-[acp] + NADH + H+ (R04961, EC 1.3.1.9). Catalysed by enoyl-[acyl-carrier protein] reductase I: K3756_04465, fabI. Alternatively: Decanoyl-[acp] + NADP+ <=> trans-Dec-2-enoyl-[acp] + NADPH + H+ (R04962, EC 1.3.1.10). Catalysed by enoyl-[acyl-carrier protein] reductase I: K3756_04465, fabI.
Step 17: Decanoyl-[acp] + Malonyl-[acyl-carrier protein] => 3-Oxododecanoyl-[acp]. Decanoyl-[acp] + Malonyl-[acyl-carrier protein] <=> 3-Oxododecanoyl-[acp] + CO2 + Acyl-carrier protein (R04963, EC 2.3.1.179, 2.3.1.41). Catalysed by 3-oxoacyl-[acyl-carrier-protein] synthase I: fabB; 3-oxoacyl-[acyl-carrier-protein] synthase II: fabF.
Step 18: 3-Oxododecanoyl-[acp] => (3R)-3-Hydroxydodecanoyl-[acyl-carrier protein]. (3R)-3-Hydroxydodecanoyl-[acyl-carrier protein] + NADP+ <=> 3-Oxododecanoyl-[acp] + NADPH + H+ (R04964, EC 1.1.1.100). Catalysed by 3-oxoacyl-[acyl-carrier protein] reductase: K3756_07035, fabG, K3756_14765.
Step 19: (3R)-3-Hydroxydodecanoyl-[acyl-carrier protein] => trans-Dodec-2-enoyl-[acp]. (3R)-3-Hydroxydodecanoyl-[acyl-carrier protein] <=> trans-Dodec-2-enoyl-[acp] + H2O (R04965, EC 4.2.1.59). Catalysed by 3-hydroxyacyl-[acyl-carrier protein] dehydratase / trans-2-decenoyl-[acyl-carrier protein] isomerase: fabA; 3-hydroxyacyl-[acyl-carrier-protein] dehydratase: fabZ.
Step 20: trans-Dodec-2-enoyl-[acp] => Dodecanoyl-[acyl-carrier protein]. Dodecanoyl-[acyl-carrier protein] + NAD+ <=> trans-Dodec-2-enoyl-[acp] + NADH + H+ (R04724, EC 1.3.1.9). Catalysed by enoyl-[acyl-carrier protein] reductase I: K3756_04465, fabI. Alternatively: Dodecanoyl-[acyl-carrier protein] + NADP+ <=> trans-Dodec-2-enoyl-[acp] + NADPH + H+ (R04725, EC 1.3.1.10). Catalysed by enoyl-[acyl-carrier protein] reductase I: K3756_04465, fabI.
Step 21: Dodecanoyl-[acyl-carrier protein] + Malonyl-[acyl-carrier protein] => 3-Oxotetradecanoyl-[acp]. Dodecanoyl-[acyl-carrier protein] + Malonyl-[acyl-carrier protein] <=> 3-Oxotetradecanoyl-[acp] + CO2 + Acyl-carrier protein (R04726, EC 2.3.1.179, 2.3.1.41). Catalysed by 3-oxoacyl-[acyl-carrier-protein] synthase I: fabB; 3-oxoacyl-[acyl-carrier-protein] synthase II: fabF.
Step 22: 3-Oxotetradecanoyl-[acp] => (3R)-3-Hydroxytetradecanoyl-[acyl-carrier protein]. (3R)-3-Hydroxytetradecanoyl-[acyl-carrier protein] + NADP+ <=> 3-Oxotetradecanoyl-[acp] + NADPH + H+ (R04566, EC 1.1.1.100). Catalysed by 3-oxoacyl-[acyl-carrier protein] reductase: K3756_07035, fabG, K3756_14765.
Step 23: (3R)-3-Hydroxytetradecanoyl-[acyl-carrier protein] => trans-Tetradec-2-enoyl-[acp]. (3R)-3-Hydroxytetradecanoyl-[acyl-carrier protein] <=> trans-Tetradec-2-enoyl-[acp] + H2O (R04568, EC 4.2.1.59). Catalysed by 3-hydroxyacyl-[acyl-carrier protein] dehydratase / trans-2-decenoyl-[acyl-carrier protein] isomerase: fabA; 3-hydroxyacyl-[acyl-carrier-protein] dehydratase: fabZ.
Step 24: trans-Tetradec-2-enoyl-[acp] => Tetradecanoyl-[acp]. Tetradecanoyl-[acp] + NAD+ <=> trans-Tetradec-2-enoyl-[acp] + NADH + H+ (R04966, EC 1.3.1.9). Catalysed by enoyl-[acyl-carrier protein] reductase I: K3756_04465, fabI. Alternatively: Tetradecanoyl-[acp] + NADP+ <=> trans-Tetradec-2-enoyl-[acp] + NADPH + H+ (R04967, EC 1.3.1.10). Catalysed by enoyl-[acyl-carrier protein] reductase I: K3756_04465, fabI.
Step 25: Tetradecanoyl-[acp] + Malonyl-[acyl-carrier protein] => 3-Oxohexadecanoyl-[acp]. Tetradecanoyl-[acp] + Malonyl-[acyl-carrier protein] <=> 3-Oxohexadecanoyl-[acp] + CO2 + Acyl-carrier protein (R04968, EC 2.3.1.179, 2.3.1.41). Catalysed by 3-oxoacyl-[acyl-carrier-protein] synthase I: fabB; 3-oxoacyl-[acyl-carrier-protein] synthase II: fabF.
Step 26: 3-Oxohexadecanoyl-[acp] => (3R)-3-Hydroxypalmitoyl-[acyl-carrier protein]. (3R)-3-Hydroxypalmitoyl-[acyl-carrier protein] + NADP+ <=> 3-Oxohexadecanoyl-[acp] + NADPH + H+ (R04543, EC 1.1.1.100). Catalysed by 3-oxoacyl-[acyl-carrier protein] reductase: K3756_07035, fabG, K3756_14765.
Step 27: (3R)-3-Hydroxypalmitoyl-[acyl-carrier protein] => trans-Hexadec-2-enoyl-[acp]. (3R)-3-Hydroxypalmitoyl-[acyl-carrier protein] <=> trans-Hexadec-2-enoyl-[acp] + H2O (R04544, EC 4.2.1.59). Catalysed by 3-hydroxyacyl-[acyl-carrier protein] dehydratase / trans-2-decenoyl-[acyl-carrier protein] isomerase: fabA; 3-hydroxyacyl-[acyl-carrier-protein] dehydratase: fabZ.
Step 28: trans-Hexadec-2-enoyl-[acp] => Hexadecanoyl-[acp]. Hexadecanoyl-[acp] + NAD+ <=> trans-Hexadec-2-enoyl-[acp] + NADH + H+ (R04969, EC 1.3.1.9). Catalysed by enoyl-[acyl-carrier protein] reductase I: K3756_04465, fabI. Alternatively: Hexadecanoyl-[acp] + NADP+ <=> trans-Hexadec-2-enoyl-[acp] + NADPH + H+ (R04970, EC 1.3.1.10). Catalysed by enoyl-[acyl-carrier protein] reductase I: K3756_04465, fabI.

Reaction sequence 2:
Step 1: Palmitoyl-CoA => trans-Hexadec-2-enoyl-CoA. Palmitoyl-CoA + FAD <=> trans-Hexadec-2-enoyl-CoA + FADH2 (R01279, EC 1.3.8.7, 1.3.8.8). Catalysed by acyl-CoA dehydrogenase: K3756_00745, K3756_10260, K3756_18065; long-chain-acyl-CoA dehydrogenase: K3756_04210.
Step 2: trans-Hexadec-2-enoyl-CoA <=> (S)-3-Hydroxyhexadecanoyl-CoA. (S)-3-Hydroxyhexadecanoyl-CoA <=> trans-Hexadec-2-enoyl-CoA + H2O (R04738, EC 4.2.1.17). Catalysed by 3-hydroxyacyl-CoA dehydrogenase / enoyl-CoA hydratase / 3-hydroxybutyryl-CoA epimerase: K3756_04190.
Step 3: (S)-3-Hydroxyhexadecanoyl-CoA <=> 3-Oxopalmitoyl-CoA. (S)-3-Hydroxyhexadecanoyl-CoA + NAD+ <=> 3-Oxopalmitoyl-CoA + NADH + H+ (R04737, EC 1.1.1.35). Catalysed by 3-hydroxyacyl-CoA dehydrogenase / enoyl-CoA hydratase / 3-hydroxybutyryl-CoA epimerase: K3756_04190; 3-hydroxyacyl-CoA dehydrogenase: K3756_14860.
Step 4: 3-Oxopalmitoyl-CoA <=> Tetradecanoyl-CoA + Acetyl-CoA. Tetradecanoyl-CoA + Acetyl-CoA <=> CoA + 3-Oxopalmitoyl-CoA (R03991, EC 2.3.1.16). Catalysed by acetyl-CoA acyltransferase: K3756_14855.
Step 5: Tetradecanoyl-CoA => trans-Tetradec-2-enoyl-CoA. Tetradecanoyl-CoA + FAD <=> trans-Tetradec-2-enoyl-CoA + FADH2 (R03990, EC 1.3.8.7, 1.3.8.8). Catalysed by acyl-CoA dehydrogenase: K3756_00745, K3756_10260, K3756_18065; long-chain-acyl-CoA dehydrogenase: K3756_04210.
Step 6: trans-Tetradec-2-enoyl-CoA <=> (S)-3-Hydroxytetradecanoyl-CoA. (S)-3-Hydroxytetradecanoyl-CoA <=> trans-Tetradec-2-enoyl-CoA + H2O (R04740, EC 4.2.1.17). Catalysed by 3-hydroxyacyl-CoA dehydrogenase / enoyl-CoA hydratase / 3-hydroxybutyryl-CoA epimerase: K3756_04190.
Step 7: (S)-3-Hydroxytetradecanoyl-CoA <=> 3-Oxotetradecanoyl-CoA. (S)-3-Hydroxytetradecanoyl-CoA + NAD+ <=> 3-Oxotetradecanoyl-CoA + NADH (R04739, EC 1.1.1.35). Catalysed by 3-hydroxyacyl-CoA dehydrogenase / enoyl-CoA hydratase / 3-hydroxybutyryl-CoA epimerase: K3756_04190; 3-hydroxyacyl-CoA dehydrogenase: K3756_14860.
Step 8: 3-Oxotetradecanoyl-CoA <=> Lauroyl-CoA + Acetyl-CoA. Lauroyl-CoA + Acetyl-CoA <=> CoA + 3-Oxotetradecanoyl-CoA (R03858, EC 2.3.1.16). Catalysed by acetyl-CoA acyltransferase: K3756_14855.
Step 9: Lauroyl-CoA => 2-trans-Dodecenoyl-CoA. Lauroyl-CoA + FAD <=> 2-trans-Dodecenoyl-CoA + FADH2 (R03857, EC 1.3.8.7, 1.3.8.8). Catalysed by acyl-CoA dehydrogenase: K3756_00745, K3756_10260, K3756_18065; long-chain-acyl-CoA dehydrogenase: K3756_04210.
Step 10: 2-trans-Dodecenoyl-CoA <=> (S)-3-Hydroxydodecanoyl-CoA. (S)-3-Hydroxydodecanoyl-CoA <=> 2-trans-Dodecenoyl-CoA + H2O (R04170, EC 4.2.1.17). Catalysed by 3-hydroxyacyl-CoA dehydrogenase / enoyl-CoA hydratase / 3-hydroxybutyryl-CoA epimerase: K3756_04190.
Step 11: (S)-3-Hydroxydodecanoyl-CoA <=> 3-Oxododecanoyl-CoA. (S)-3-Hydroxydodecanoyl-CoA + NAD+ <=> 3-Oxododecanoyl-CoA + NADH + H+ (R04741, EC 1.1.1.35). Catalysed by 3-hydroxyacyl-CoA dehydrogenase / enoyl-CoA hydratase / 3-hydroxybutyryl-CoA epimerase: K3756_04190; 3-hydroxyacyl-CoA dehydrogenase: K3756_14860.
Step 12: 3-Oxododecanoyl-CoA <=> Decanoyl-CoA + Acetyl-CoA. Decanoyl-CoA + Acetyl-CoA <=> CoA + 3-Oxododecanoyl-CoA (R04742, EC 2.3.1.16). Catalysed by acetyl-CoA acyltransferase: K3756_14855.
Step 13: Decanoyl-CoA => trans-Dec-2-enoyl-CoA. Decanoyl-CoA + FAD <=> trans-Dec-2-enoyl-CoA + FADH2 (R04754, EC 1.3.8.7, 1.3.8.8). Catalysed by acyl-CoA dehydrogenase: K3756_00745, K3756_10260, K3756_18065; long-chain-acyl-CoA dehydrogenase: K3756_04210.
Step 14: trans-Dec-2-enoyl-CoA <=> (S)-Hydroxydecanoyl-CoA. (S)-Hydroxydecanoyl-CoA <=> trans-Dec-2-enoyl-CoA + H2O (R04744, EC 4.2.1.17). Catalysed by 3-hydroxyacyl-CoA dehydrogenase / enoyl-CoA hydratase / 3-hydroxybutyryl-CoA epimerase: K3756_04190.
Step 15: (S)-Hydroxydecanoyl-CoA <=> 3-Oxodecanoyl-CoA. (S)-Hydroxydecanoyl-CoA + NAD+ <=> 3-Oxodecanoyl-CoA + NADH + H+ (R04743, EC 1.1.1.35). Catalysed by 3-hydroxyacyl-CoA dehydrogenase: K3756_14860.
Step 16: 3-Oxodecanoyl-CoA <=> Octanoyl-CoA + Acetyl-CoA. Octanoyl-CoA + Acetyl-CoA <=> CoA + 3-Oxodecanoyl-CoA (R03778, EC 2.3.1.16). Catalysed by acetyl-CoA acyltransferase: K3756_14855.
Step 17: Octanoyl-CoA => trans-Oct-2-enoyl-CoA. Octanoyl-CoA + FAD <=> trans-Oct-2-enoyl-CoA + FADH2 (R03777, EC 1.3.8.7, 1.3.8.8). Catalysed by acyl-CoA dehydrogenase: K3756_00745, K3756_10260, K3756_18065; long-chain-acyl-CoA dehydrogenase: K3756_04210.
Step 18: trans-Oct-2-enoyl-CoA <=> (S)-3-Hydroxyoctanoyl-CoA. (S)-3-Hydroxyoctanoyl-CoA <=> trans-Oct-2-enoyl-CoA + H2O (R04746, EC 4.2.1.17). Catalysed by 3-hydroxyacyl-CoA dehydrogenase / enoyl-CoA hydratase / 3-hydroxybutyryl-CoA epimerase: K3756_04190.
Step 19: (S)-3-Hydroxyoctanoyl-CoA <=> 3-Oxooctanoyl-CoA. (S)-3-Hydroxyoctanoyl-CoA + NAD+ <=> 3-Oxooctanoyl-CoA + NADH + H+ (R04745, EC 1.1.1.35). Catalysed by 3-hydroxyacyl-CoA dehydrogenase / enoyl-CoA hydratase / 3-hydroxybutyryl-CoA epimerase: K3756_04190; 3-hydroxyacyl-CoA dehydrogenase: K3756_14860.
Step 20: 3-Oxooctanoyl-CoA <=> Hexanoyl-CoA + Acetyl-CoA. Hexanoyl-CoA + Acetyl-CoA <=> CoA + 3-Oxooctanoyl-CoA (R04747, EC 2.3.1.16). Catalysed by acetyl-CoA acyltransferase: K3756_14855.
Step 21: Hexanoyl-CoA => trans-Hex-2-enoyl-CoA. Hexanoyl-CoA + FAD <=> trans-Hex-2-enoyl-CoA + FADH2 (R04751, EC 1.3.8.7, 1.3.8.8). Catalysed by acyl-CoA dehydrogenase: K3756_00745, K3756_10260, K3756_18065; long-chain-acyl-CoA dehydrogenase: K3756_04210.
Step 22: trans-Hex-2-enoyl-CoA <=> (S)-Hydroxyhexanoyl-CoA. (S)-Hydroxyhexanoyl-CoA <=> trans-Hex-2-enoyl-CoA + H2O (R04749, EC 4.2.1.17). Catalysed by 3-hydroxyacyl-CoA dehydrogenase / enoyl-CoA hydratase / 3-hydroxybutyryl-CoA epimerase: K3756_04190.
Step 23: (S)-Hydroxyhexanoyl-CoA <=> 3-Oxohexanoyl-CoA. (S)-Hydroxyhexanoyl-CoA + NAD+ <=> 3-Oxohexanoyl-CoA + NADH + H+ (R04748, EC 1.1.1.35). Catalysed by 3-hydroxyacyl-CoA dehydrogenase / enoyl-CoA hydratase / 3-hydroxybutyryl-CoA epimerase: K3756_04190; 3-hydroxyacyl-CoA dehydrogenase: K3756_14860.
Step 24: 3-Oxohexanoyl-CoA <=> Butanoyl-CoA + Acetyl-CoA. Acetyl-CoA + Butanoyl-CoA <=> CoA + 3-Oxohexanoyl-CoA (R01177, EC 2.3.1.16, 2.3.1.9). Catalysed by acetyl-CoA C-acetyltransferase: K3756_02105, K3756_03675, K3756_04200, K3756_16400, K3756_17460; acetyl-CoA acyltransferase: K3756_14855.
Step 25: Butanoyl-CoA <=> Crotonoyl-CoA. Butanoyl-CoA + FAD <=> FADH2 + Crotonoyl-CoA (R01175, EC 1.3.8.7). Catalysed by acyl-CoA dehydrogenase: K3756_00745, K3756_10260, K3756_18065.
Step 26: Crotonoyl-CoA <=> (S)-3-Hydroxybutanoyl-CoA. (S)-3-Hydroxybutanoyl-CoA <=> Crotonoyl-CoA + H2O (R03026, EC 4.2.1.17). Catalysed by 3-hydroxyacyl-CoA dehydrogenase / enoyl-CoA hydratase / 3-hydroxybutyryl-CoA epimerase: K3756_04190.
Step 27: (S)-3-Hydroxybutanoyl-CoA <=> Acetoacetyl-CoA. (S)-3-Hydroxybutanoyl-CoA + NAD+ <=> Acetoacetyl-CoA + NADH + H+ (R01975, EC 1.1.1.35). Catalysed by 3-hydroxyacyl-CoA dehydrogenase / enoyl-CoA hydratase / 3-hydroxybutyryl-CoA epimerase: K3756_04190; 3-hydroxyacyl-CoA dehydrogenase: K3756_14860.
Step 28: Acetoacetyl-CoA <=> Acetyl-CoA. 2 Acetyl-CoA <=> CoA + Acetoacetyl-CoA (R00238, EC 2.3.1.16, 2.3.1.9). Catalysed by acetyl-CoA C-acetyltransferase: K3756_02105, K3756_03675, K3756_04200, K3756_16400, K3756_17460; acetyl-CoA acyltransferase: K3756_14855.

Reaction sequence 3 (genes listed for only part of it):
Step 1: Acetyl-CoA => Malonyl-CoA. ATP + Acetyl-CoA + HCO3- <=> ADP + Orthophosphate + Malonyl-CoA (R00742, EC 6.4.1.2). Catalysed by acetyl-CoA carboxylase, biotin carboxylase subunit: accC (K3756_10145); acetyl-CoA carboxylase carboxyl transferase subunit alpha: K3756_01925; acetyl-CoA carboxylase carboxyl transferase subunit beta: accD (K3756_16760); acetyl-CoA carboxylase biotin carboxyl carrier protein: accB (K3756_10140).
Step 2: Malonyl-CoA => Malonyl-[acyl-carrier protein]. Malonyl-CoA + Acyl-carrier protein <=> CoA + Malonyl-[acyl-carrier protein] (R01626, EC 2.3.1.39). Catalysed by [acyl-carrier-protein] S-malonyltransferase: fabD (K3756_10015).
Step 3: From the substrate of step 1: Acetyl-CoA => Acetyl-[acyl-carrier protein]. Reaction R01624.
Step 4: Acetyl-[acyl-carrier protein] + Malonyl-[acyl-carrier protein] => Acetoacetyl-[acp]. Reaction R04355 (fabB, fabF), as in step 1 of reaction sequence 1.
Alternative to steps 3-4: Acetyl-CoA + Malonyl-[acyl-carrier protein] => Acetoacetyl-[acp]. Acetyl-CoA + Malonyl-[acyl-carrier protein] <=> Acetoacetyl-[acp] + CoA + CO2 (R10707, EC 2.3.1.180). Catalysed by 3-oxoacyl-[acyl-carrier-protein] synthase III: K3756_07565.

Further reactions:
Hexadecanoic acid => Palmitoyl-CoA. ATP + Hexadecanoic acid + CoA <=> AMP + Palmitoyl-CoA + Diphosphate (R01280, EC 6.2.1.3). Catalysed by long-chain-fatty-acid---CoA ligase: K3756_13830, K3756_14830, K3756_16070.
Hexadecanoyl-[acp] => 3-Oxostearoyl-[acp]. Hexadecanoyl-[acp] + Malonyl-[acyl-carrier protein] <=> 3-Oxostearoyl-[acp] + Acyl-carrier protein + CO2 (R07762, EC 2.3.1.179, 2.3.1.41). Catalysed by 3-oxoacyl-[acyl-carrier-protein] synthase I: fabB; 3-oxoacyl-[acyl-carrier-protein] synthase II: fabF.
3-Oxostearoyl-[acp] => (3R)-3-Hydroxyoctadecanoyl-[acyl-carrier protein]. 3-Oxostearoyl-[acp] + NADPH + H+ <=> (3R)-3-Hydroxyoctadecanoyl-[acyl-carrier protein] + NADP+ (R07763, EC 1.1.1.100). Catalysed by 3-oxoacyl-[acyl-carrier protein] reductase: K3756_07035, fabG, K3756_14765.
(3R)-3-Hydroxyoctadecanoyl-[acyl-carrier protein] => (2E)-Octadecenoyl-[acp]. (3R)-3-Hydroxyoctadecanoyl-[acyl-carrier protein] <=> (2E)-Octadecenoyl-[acp] + H2O (R07764, EC 2.3.1.-, 4.2.1.-). Catalysed by 3-hydroxyacyl-[acyl-carrier-protein] dehydratase: fabZ.
(2E)-Octadecenoyl-[acp] => Octadecanoyl-[acyl-carrier protein]. (2E)-Octadecenoyl-[acp] + NADH + H+ <=> Octadecanoyl-[acyl-carrier protein] + NAD+ (R07765, EC 1.3.1.9). Catalysed by enoyl-[acyl-carrier protein] reductase I: K3756_04465, fabI.

This pathway is Fatty acid metabolism - Sulfitobacter sp. S190.
KEGG pathway susq01212
Class: Pathway map

Modules complete in this genome:
beta-Oxidation, acyl-CoA synthesis (M00086)
Fatty acid biosynthesis, initiation (M00082)
Fatty acid biosynthesis, elongation (M00083)
beta-Oxidation (M00087)
